Nucleotide Salvage Pathway in an organism or community that the file does not name
Subsystem of SRR9222076.asm1 (Gibbons-Lab/2021_microbiome_course_data), a genome-scale metabolic model of an organism or community that the file does not name. It holds 104 reactions and 70 genes.
The model file names no subsystems; reactions are grouped by the subsystem or pathway that their identifiers have in BiGG, VMH, KEGG or MetaCyc, so a group may be only a fragment of its pathway.

1. Adenylate kinase (ADK1), EC 2.7.4.3
   AMP + ATP <=> 2 ADP  (cytosol)
   Genes: k141_89_10
   Rhea 12973, 12974; KEGG R00127; MetaNetX MNXR95450

2. Adentylate kinase (GTP) (ADK3), EC 2.7.4.10, 2.7.4.4
   AMP + GTP <=> ADP + GDP  (cytosol)
   Genes: k141_117_38 or k141_89_10
   Rhea 29863, 29864; MetaNetX MNXR95452

3. Adenylate cyclase (ADNCYC), EC 4.6.1.1
   ATP => CAMP + Diphosphate  (cytosol)
   Rhea 15389, 15390; KEGG R00089; MetaNetX MNXR95444

4. 3',5'-cyclic-nucleotide phosphodiesterase (PDE1), EC 3.1.4.17, 3.1.4.53
   CAMP + H2O => AMP + H+  (cytosol)
   Genes: k141_47_123 or k141_81_101
   Rhea 25277, 25278; KEGG R00191; MetaNetX MNXR95886

5. ADPribose diphosphatase (ADPRDP), EC 3.6.1.13
   ADPribose + H2O => AMP + 2 H+ + Alpha-D-Ribose 5-phosphate  (cytosol)
   Genes: k141_73_16 or k141_81_74
   MetaNetX MNXR95480

6. Ap4A synthetase (AP4AS), EC 2.7.7
   2 ATP + H+ => P1,P4-Bis(5'-adenosyl) tetraphosphate + Diphosphate  (cytosol)
   Genes: k141_94_3
   Rhea 34935, 34936; MetaNetX MNXR95858

7. Ap4A hydrolase (AP4AH), EC 3.6.1.41
   P1,P4-Bis(5'-adenosyl) tetraphosphate + H2O => 2 ADP + 2 H+  (cytosol)
   Genes: k141_147_62 or k141_96_4
   Rhea 24252, 24253; KEGG R00125; MetaNetX MNXR95856

8. ATP amine hydrolysis (spontaneous) (ATPHs), EC 3.5.4.17, 3.5.4.18
   ATP + H2O + H+ => ITP + Ammonium  (cytosol)
   Genes: none (spontaneous)
   Rhea 13037, 13038; KEGG R00088; MetaNetX MNXR96130

9. Adentylate kinase (ITP) (ADK4)
   AMP + ITP <=> ADP + IDP  (cytosol)
   Genes: k141_89_10
   Rhea 29867, 29868; MetaNetX MNXR95453

10. Nucleoside-triphosphatase (ITP) (NTP10), EC 3.6.1.5
   H2O + ITP => H+ + IDP + Phosphate  (cytosol)
   Genes: k141_96_21
   Rhea 28330, 28331; KEGG R00719; MetaNetX MNXR100892

11. Nucleoside triphosphate pyrophosphorylase (itp) (NTPP9), EC 3.6.1.-, 3.6.1.8, 3.6.1.9
   H2O + ITP => H+ + IMP + Diphosphate  (cytosol)
   Genes: k141_182_5
   Rhea 29399, 29400; KEGG R00720; MetaNetX MNXR102056

12. Cytosine deaminase (CSND), EC 3.5.4.1
   Cytosine + H2O + H+ => Ammonium + Uracil  (cytosol)
   Genes: k141_76_15
   Rhea 20605, 20606; KEGG R00974; MetaNetX MNXR96927

13. Dihydrouracil dehydrogenase (NAD) (DURADx), EC 1.3.1.1
   5,6-dihydrouracil + NAD+ <=> H+ + NADH + Uracil  (cytosol)
   Genes: k141_153_28
   Rhea 20189, 20190; KEGG R00977; MetaNetX MNXR97816

14. Deoxyuridine phosphorylase (DURIPP), EC 2.4.2.1, 2.4.2.2, 2.4.2.3, 2.4.2.4
   Deoxyuridine + Phosphate <=> 2-Deoxy-D-ribose 1-phosphate + Uracil  (cytosol)
   Genes: k141_135_63
   Rhea 22824, 22825; KEGG R02484; MetaNetX MNXR97818

15. Purine-nucleoside phosphorylase (Deoxyadenosine) (PUNP2), EC 2.4.2.1
   Deoxyadenosine + Phosphate <=> 2-Deoxy-D-ribose 1-phosphate + Adenine  (cytosol)
   Genes: k141_135_63
   Rhea 27742, 27743; KEGG R02557; MetaNetX MNXR103344

16. Purine-nucleoside phosphorylase (Deoxyguanosine) (PUNP4), EC 2.4.2.1, 2.4.2.4
   Deoxyguanosine + Phosphate <=> 2-Deoxy-D-ribose 1-phosphate + Guanine  (cytosol)
   Genes: k141_135_63
   Rhea 27738, 27739; KEGG R01969; MetaNetX MNXR103346

17. Purine-nucleoside phosphorylase (Deoxyinosine) (PUNP6), EC 2.4.2.1, 2.4.2.4
   Deoxyinosine + Phosphate <=> 2-Deoxy-D-ribose 1-phosphate + Hypoxanthine  (cytosol)
   Genes: k141_135_63
   Rhea 27750, 27751; KEGG R02748; MetaNetX MNXR103348

18. Thymidine phosphorylase (TMDPP), EC 2.4.2.2, 2.4.2.4
   Phosphate + Thymidine <=> 2-Deoxy-D-ribose 1-phosphate + Thymine  (cytosol)
   Rhea 16037, 16038; KEGG R01570; MetaNetX MNXR104887

19. Hypoxanthine phosphoribosyltransferase (Hypoxanthine) (HXPRT), EC 2.4.2.8
   Hypoxanthine + 5-Phospho-alpha-D-ribose 1-diphosphate => IMP + Diphosphate  (cytosol)
   Genes: k141_94_47
   Rhea 17973, 17974; KEGG R01132; MetaNetX MNXR100752

20. Purine-nucleoside phosphorylase (Inosine) (PUNP5), EC 2.4.2.1, 2.4.2.15
   Inosine + Phosphate <=> Hypoxanthine + Alpha-D-Ribose 1-phosphate  (cytosol)
   Genes: k141_135_63
   Rhea 27646, 27647; KEGG R01863; MetaNetX MNXR103347

21. Purine-nucleoside phosphorylase (Adenosine) (PUNP1), EC 2.4.2.1
   Adenosine + Phosphate <=> Adenine + Alpha-D-Ribose 1-phosphate  (cytosol)
   Genes: k141_135_63
   Rhea 27642, 27643; KEGG R01561; MetaNetX MNXR103343

22. Adenine deaminase (ADD), EC 3.5.4.2
   Adenine + H2O + H+ => Hypoxanthine + Ammonium  (cytosol)
   Genes: k141_81_137
   Rhea 23688, 23689; KEGG R01244; MetaNetX MNXR95443

23. Adenine phosphoribosyltransferase (ADPT), EC 2.4.2.7, 2.4.2.8
   Adenine + 5-Phospho-alpha-D-ribose 1-diphosphate => AMP + Diphosphate  (cytosol)
   Genes: k141_37_4 or k141_94_47
   Rhea 16609, 16610; KEGG R00190; MetaNetX MNXR95482

24. Purine-nucleoside phosphorylase (Guanosine) (PUNP3), EC 2.4.2.1, 2.4.2.15
   Guanosine + Phosphate <=> Guanine + Alpha-D-Ribose 1-phosphate  (cytosol)
   Genes: k141_135_63
   Rhea 13233, 13234; KEGG R02147; MetaNetX MNXR103345

25. Guanine deaminase (GUAD), EC 3.5.4.3
   Guanine + H2O + H+ => Ammonium + Xanthine  (cytosol)
   Genes: k141_76_15 or k141_81_136
   Rhea 14665, 14666; KEGG R01676; MetaNetX MNXR100464

26. Purine-nucleoside phosphorylase (Xanthosine) (PUNP7), EC 2.4.2.-, 2.4.2.1
   Phosphate + Xanthosine <=> Alpha-D-Ribose 1-phosphate + Xanthine  (cytosol)
   Genes: k141_135_63
   Rhea 27638, 27639; KEGG R02297; MetaNetX MNXR103349

27. Pyrimidine-nucleoside phosphorylase (uracil) (PYNP2r), EC 2.4.2.2, 2.4.2.3
   Phosphate + Uridine <=> Alpha-D-Ribose 1-phosphate + Uracil  (cytosol)
   Genes: k141_173_31
   Rhea 24388, 24389; KEGG R01876; MetaNetX MNXR103377

28. Uracil phosphoribosyltransferase (UPPRT), EC 2.4.2.9
   5-Phospho-alpha-D-ribose 1-diphosphate + Uracil => Diphosphate + UMP  (cytosol)
   Genes: k141_50_25 or k141_94_72
   Rhea 13017, 13018; KEGG R00966; MetaNetX MNXR105142

29. 5'-nucleotidase (UMP) (NTD2), EC 3.1.3.5
   H2O + UMP => Phosphate + Uridine  (cytosol)
   Genes: k141_60_54
   Rhea 29359, 29360; KEGG R00963; MetaNetX MNXR102032

30. Uridine kinase  ATPUridine (URIK1), EC 2.7.1.213, 2.7.1.48
   ATP + Uridine => ADP + H+ + UMP  (cytosol)
   Genes: k141_182_29 or k141_188_1
   Rhea 16825, 16826; KEGG R00964; MetaNetX MNXR105162

31. UMP kinase (UMPK), EC 2.7.4.14, 2.7.4.22, 2.7.4.4
   ATP + UMP <=> ADP + UDP  (cytosol)
   Genes: k141_25_23 or k141_93_1 or (k141_25_23 and k141_93_1)
   Rhea 24400, 24401; KEGG R00158; MetaNetX MNXR105118

32. Uridine kinase (GTP:Uridine) (URIK2), EC 2.7.1.48
   GTP + Uridine => GDP + H+ + UMP  (cytosol)
   Genes: k141_182_29 or k141_188_1
   Rhea 27650, 27651; KEGG R00968; MetaNetX MNXR105163

33. Xanthine phosphoribosyltransferase (XPPT), EC 2.4.2.22, 2.4.2.8
   5-Phospho-alpha-D-ribose 1-diphosphate + Xanthine => Diphosphate + Xanthosine 5'-phosphate  (cytosol)
   Genes: k141_94_47
   Rhea 10800, 10801; KEGG R02142; MetaNetX MNXR105243

34. Guanine phosphoribosyltransferase (GUAPRT), EC 2.4.2.22, 2.4.2.7, 2.4.2.8
   Guanine + 5-Phospho-alpha-D-ribose 1-diphosphate => GMP + Diphosphate  (cytosol)
   Genes: k141_37_4 or k141_94_47
   Rhea 25424, 25425; KEGG R01229; MetaNetX MNXR100409

35. Guanylate kinase (GMP:ATP) (GK1), EC 2.7.4.8
   ATP + GMP <=> ADP + GDP  (cytosol)
   Genes: k141_117_38 or k141_147_53
   Rhea 20780, 20781; KEGG R00332; MetaNetX MNXR100144

36. 5'-nucleotidase (GMP) (NTD9), EC 3.1.3.5
   GMP + H2O => Guanosine + Phosphate  (cytosol)
   Genes: k141_60_54
   Rhea 27714, 27715; KEGG R01227; MetaNetX MNXR100381

37. Cytidylate kinase (CMP) (CYTK1), EC 2.7.4.14, 2.7.4.25
   ATP + CMP <=> ADP + CDP  (cytosol)
   Genes: k141_25_23
   Rhea 11600, 11601; KEGG R00512; MetaNetX MNXR97047

38. Nucleoside-diphosphate kinase (ATP:CDP) (NDPK3), EC 2.7.4.6
   ATP + CDP <=> ADP + CTP  (cytosol)
   Genes: k141_49_65 or k141_89_10
   Rhea 25237, 25238; KEGG R00570; MetaNetX MNXR101936

39. Nucleoside-triphosphatase (CTP) (NTP5), EC 3.6.1.15, 3.6.1.5
   CTP + H2O => CDP + H+ + Phosphate  (cytosol)
   Genes: k141_182_5 or k141_96_21
   Rhea 29387, 29388; KEGG R00569; MetaNetX MNXR102045

40. Pyruvate kinase(4) (PYK4), EC 2.7.1.40
   CDP + H+ + Phosphoenolpyruvate => CTP + Pyruvate  (cytosol)
   Genes: k141_49_65
   KEGG R00572; MetaNetX MNXR103373

41. Ribonucleoside triphosphate reductase  CTP (RNTR3), EC 1.17.4.2
   CTP + Reduced thioredoxin => DCTP + H2O + Oxidized thioredoxin  (cytosol)
   Genes: k141_103_37 or k141_106_66 or k141_106_67
   KEGG R02022; MetaNetX MNXR104076

42. DCTP deaminase (DCTPD), EC 3.5.4.13
   DCTP + H2O + H+ => DUTP + Ammonium  (cytosol)
   Genes: k141_60_34
   Rhea 22680, 22681; KEGG R02325; MetaNetX MNXR97201

43. DUTP diphosphatase (DUTPDP), EC 3.6.1.-, 3.6.1.23, 3.6.1.9
   DUTP + H2O => DUMP + H+ + Diphosphate  (cytosol)
   Genes: k141_135_72
   Rhea 10248, 10249; KEGG R02100; MetaNetX MNXR97822

44. 5'-nucleotidase (dUMP) (NTD1), EC 3.1.3.5, 3.1.3.89
   DUMP + H2O => Deoxyuridine + Phosphate  (cytosol)
   Genes: k141_60_54
   Rhea 29355, 29356; KEGG R02102; MetaNetX MNXR102028

45. Deoxyuridine kinase (ATP:Deoxyuridine) (DURIK1), EC 2.7.1.145, 2.7.1.21
   ATP + Deoxyuridine => ADP + DUMP + H+  (cytosol)
   Genes: k141_47_160
   Rhea 28206, 28207; KEGG R02099; MetaNetX MNXR97817

46. Uridylate kinase (dUMP) (URIDK2r), EC 2.7.4.13, 2.7.4.4, 2.7.4.9
   ATP + DUMP <=> ADP + DUDP  (cytosol)
   Genes: k141_176_2 or k141_25_23 or k141_47_61 or k141_93_1
   Rhea 30655, 30656; KEGG R02098; MetaNetX MNXR105160

47. Nucleoside-diphosphate kinase (ATP:dUDP) (NDPK6), EC 2.7.4.6
   ATP + DUDP <=> ADP + DUTP  (cytosol)
   Genes: k141_89_10
   Rhea 28582, 28583; KEGG R02331; MetaNetX MNXR101938

48. Nucleoside-diphosphate kinase (ATP:dCDP) (NDPK7), EC 2.7.4.6
   ATP + DCDP <=> ADP + DCTP  (cytosol)
   Genes: k141_89_10
   Rhea 27678, 27679; KEGG R02326; MetaNetX MNXR101939

49. Ribonucleoside-triphosphate reductase (CTP) (flavodoxin) (RNTR3c)
   CTP + Flavodoxin (reduced) - obsolete => DCTP + Flavodoxin (oxidized) - obsolete + H2O  (cytosol)
   Genes: k141_106_67
   MetaNetX MNXR104077

50. Ribonucleoside-diphosphate reductase (CDP) (RNDR3), EC 1.17.4.1
   CDP + Reduced thioredoxin => DCDP + H2O + Oxidized thioredoxin  (cytosol)
   Genes: k141_103_191 or k141_103_37 or k141_136_7 or k141_76_27 or (k141_103_37 and k141_76_27) or (k141_76_27 and k141_76_28)
   KEGG R02024; MetaNetX MNXR104064

51. Cytidylate kinase (dCMP) (CYTK2), EC 2.7.4.13, 2.7.4.14, 2.7.4.25
   ATP + DCMP <=> ADP + DCDP  (cytosol)
   Genes: k141_25_23
   Rhea 25094, 25095; KEGG R01665; MetaNetX MNXR97053

52. Ribonucleoside-diphosphate reductase (CDP) (glutaredoxin) (RNDR3b)
   CDP + Glutaredoxin (reduced) => DCDP + Glutaredoxin (oxidized) + H2O  (cytosol)
   Genes: k141_76_27
   MetaNetX MNXR104065

53. Deoxyadenosine deaminase (DADA), EC 3.5.4.4
   Deoxyadenosine + H2O + H+ => Deoxyinosine + Ammonium  (cytosol)
   Genes: k141_106_44 or k141_76_15
   Rhea 28190, 28191; KEGG R02556; MetaNetX MNXR97076

54. Deoxyadenylate kinase (DADK), EC 2.7.4.11, 2.7.4.13, 2.7.4.3
   ATP + DAMP <=> ADP + DADP  (cytosol)
   Genes: k141_89_10
   Rhea 23100, 23101; KEGG R01547; MetaNetX MNXR96117

55. Nucleoside-diphosphate kinase (ATP:dADP) (NDPK8), EC 2.7.4.6
   ATP + DADP <=> ADP + DATP  (cytosol)
   Genes: k141_89_10
   Rhea 27674, 27675; KEGG R01137; MetaNetX MNXR101940

56. DATP amine hydrolysis (spontaneous) (DATPHs)
   DATP + H2O + H+ => DITP(4-) + Ammonium  (cytosol)
   Genes: none (spontaneous)
   MetaNetX MNXR97174

57. Nucleoside-triphosphatase (dITP) (NTP11)
   DITP(4-) + H2O => DIDP; 2'-deoxyinosine-5'-diphosphate(3-) + H+ + Phosphate  (cytosol)
   Genes: k141_182_5
   Rhea 30859, 30860; MetaNetX MNXR102040

58. Nucleoside triphosphate pyrophosphorylase (ditp) (NTPP10), EC 3.6.1.-, 3.6.1.66
   DITP(4-) + H2O => DIMP C10H12N4O7P + H+ + Diphosphate  (cytosol)
   Genes: k141_182_5
   Rhea 28342, 28343; KEGG R03531; MetaNetX MNXR102050

59. 5'-nucleotidase (dIMP) (NTD12)
   DIMP C10H12N4O7P + H2O => Deoxyinosine + Phosphate  (cytosol)
   Rhea 29383, 29384; MetaNetX MNXR102031

60. Deoxycytidine deaminase (DCYTD), EC 3.5.4.5
   Deoxycytidine + H2O + H+ => Deoxyuridine + Ammonium  (cytosol)
   Genes: k141_77_10
   Rhea 13433, 13434; KEGG R02485; MetaNetX MNXR97207

61. Deoxyguanylate kinase (dGMP:ATP) (DGK1), EC 2.7.4.12, 2.7.4.13, 2.7.4.8
   ATP + DGMP <=> ADP + DGDP  (cytosol)
   Genes: k141_117_38 or k141_147_53
   Rhea 12697, 12698; KEGG R02090; MetaNetX MNXR97320

62. Nucleoside-diphosphate kinase (ATP:dGDP) (NDPK5), EC 2.7.4.6
   ATP + DGDP <=> ADP + DGTP  (cytosol)
   Genes: k141_89_10
   Rhea 27690, 27691; KEGG R01857; MetaNetX MNXR96118

63. Diguanylate cyclase (DGUNC)
   2 GTP => Cyclic diguanosine monophosphate + 2 Diphosphate  (cytosol)
   Genes: k141_100_149 or k141_103_48 or k141_114_3 or k141_122_38 or k141_123_27 or k141_136_3 or k141_156_20 or k141_183_29 or k141_49_61 or k141_81_101 or k141_81_254 or k141_81_72 or k141_81_85 or k141_89_86 or k141_92_42
   MetaNetX MNXR97353

64. GTP diphosphohydrolase (GTPH1), EC 3.6.1.5
   GTP + 2 H2O => GMP + 2 H+ + 2 Phosphate  (cytosol)
   Genes: k141_37_5
   MetaNetX MNXR100458

65. GTP amine hydrolysis (spontaneous) (GTPHs)
   GTP + H2O + H+ => Ammonium + XTP  (cytosol)
   Genes: none (spontaneous)
   MetaNetX MNXR100459

66. Nucleoside triphosphate pyrophosphorylase (xtp) (NTPP11), EC 3.6.1.-, 3.6.1.66
   H2O + XTP => H+ + Diphosphate + Xanthosine 5'-phosphate  (cytosol)
   Genes: k141_182_5
   Rhea 28610, 28611; KEGG R02720; MetaNetX MNXR102051

67. Guanylate cyclase (GUACYC), EC 4.6.1.1, 4.6.1.2
   GTP => 3',5'-Cyclic GMP + Diphosphate  (cytosol)
   Genes: k141_103_48 or k141_114_3 or k141_183_29 or k141_183_67 or k141_47_219 or k141_81_101
   Rhea 13665, 13666; KEGG R00434; MetaNetX MNXR100463

68. 3',5'-cyclic-nucleotide phosphodiesterase (PDE4), EC 3.1.4.17, 3.1.4.35
   3',5'-Cyclic GMP + H2O => GMP + H+  (cytosol)
   Genes: k141_183_29 or k141_47_123 or k141_81_101 or k141_81_85 or k141_89_86
   Rhea 16957, 16958; KEGG R01234; MetaNetX MNXR100078

69. Linear diguanylate phosphodiesterase (LDGUNPD)
   5-Phosphoguanylyl(3->5)guanosine + H2O => 2 GMP + H+  (cytosol)
   Genes: k141_146_23
   MetaNetX MNXR101036

70. Nucleoside diphosphatase  GDP (NDP3), EC 3.6.1.42, 3.6.1.5, 3.6.1.6
   GDP + H2O => GMP + H+ + Phosphate  (cytosol)
   Genes: k141_106_3
   Rhea 22156, 22157; KEGG R00328; MetaNetX MNXR101928

71. Nucleoside-diphosphate kinase (ATP:GDP) (NDPK1), EC 2.7.4.6
   ATP + GDP <=> ADP + GTP  (cytosol)
   Genes: k141_49_65 or k141_89_10
   Rhea 27686, 27687; KEGG R00330; MetaNetX MNXR96119

72. Nucleoside-diphosphate kinase (ATP:UDP) (NDPK2), EC 2.7.4.6
   ATP + UDP <=> ADP + UTP  (cytosol)
   Genes: k141_89_10
   Rhea 25098, 25099; KEGG R00156; MetaNetX MNXR101935

73. Nucleoside triphosphate pyrophosphorylase (utp) (NTPP8), EC 3.6.1.8, 3.6.1.9
   H2O + UTP => H+ + Diphosphate + UMP  (cytosol)
   Genes: k141_59_14
   Rhea 29395, 29396; KEGG R00662; MetaNetX MNXR102055

74. Ribonucleoside triphosphate reductase  UTP (RNTR4), EC 1.17.4.2
   Reduced thioredoxin + UTP => DUTP + H2O + Oxidized thioredoxin  (cytosol)
   Genes: k141_103_37 or k141_106_66 or k141_106_67
   KEGG R02023; MetaNetX MNXR104079

75. Ribonucleoside-triphosphate reductase (UTP) (flavodoxin) (RNTR4c)
   Flavodoxin (reduced) - obsolete + UTP => DUTP + Flavodoxin (oxidized) - obsolete + H2O  (cytosol)
   Genes: k141_106_67
   MetaNetX MNXR104080

76. Nicotinate-nucleotide adenylyltransferase (NNATr), EC 2.7.7.1, 2.7.7.18
   ATP + H+ + Nicotinate D-ribonucleotide <=> Deamino-NAD+ + Diphosphate  (cytosol)
   Genes: k141_37_28
   Rhea 22860, 22861; KEGG R03005; MetaNetX MNXR101978

77. 5'-nucleotidase (CMP) (NTD4), EC 3.1.3.5, 3.1.3.91
   CMP + H2O => Cytidine + Phosphate  (cytosol)
   Genes: k141_60_54
   Rhea 29367, 29368; KEGG R00511; MetaNetX MNXR102034

78. Cytidine deaminase (CYTD), EC 3.5.4.5
   Cytidine + H2O + H+ => Ammonium + Uridine  (cytosol)
   Genes: k141_77_10
   Rhea 16069, 16070; KEGG R01878; MetaNetX MNXR97039

79. ATP:cytidine 5'-phosphotransferase (CYTDK1), EC 2.7.1.213, 2.7.1.48
   ATP + Cytidine => ADP + CMP + H+  (cytosol)
   Genes: k141_182_29 or k141_188_1
   Rhea 24674, 24675; KEGG R00513; MetaNetX MNXR97041

80. Cytidine kinase (GTP) (CYTDK2), EC 2.7.1.213, 2.7.1.48
   Cytidine + GTP => CMP + GDP + H+  (cytosol)
   Genes: k141_182_29 or k141_188_1
   Rhea 28162, 28163; KEGG R00517; MetaNetX MNXR97042

81. 5'-nucleotidase (dTMP) (NTD5pp), EC 3.1.3.35, 3.1.3.5, 3.1.3.89
   DTMP + H2O => Phosphate + Thymidine  (periplasm)
   Rhea 11080, 11081; KEGG R01569; MetaNetX MNXR102035

82. 5'-nucleotidase (AMP) (NTD7), EC 3.1.3.5
   AMP + H2O => Adenosine + Phosphate  (cytosol)
   Genes: k141_60_54
   Rhea 29375, 29376; KEGG R00183; MetaNetX MNXR102037

83. Adenosine deaminase (ADA), EC 3.5.4.4
   Adenosine + H2O + H+ => Inosine + Ammonium  (cytosol)
   Genes: k141_106_44 or k141_76_15 or k141_81_136
   Rhea 24408, 24409; KEGG R01560; MetaNetX MNXR95432

84. Inosine hydrolase (INSH), EC 3.2.2.1, 3.2.2.2, 3.2.2.8
   H2O + Inosine => Hypoxanthine + D-Ribose  (cytosol)
   Genes: k141_123_36
   Rhea 16657, 16658; KEGG R01770; MetaNetX MNXR100844

85. Adenosine kinase (ADNK1), EC 2.7.1.20, 2.7.1.74
   Adenosine + ATP => ADP + AMP + H+  (cytosol)
   Genes: k141_89_10
   Rhea 20824, 20825; KEGG R00185; MetaNetX MNXR95456

86. Nucleoside-triphosphatase (GTP) (NTP3), EC 3.6.1.15, 3.6.1.5, 3.6.5.1, 3.6.5.2, 3.6.5.3, 3.6.5.4, 3.6.5.5, 3.6.5.6
   GTP + H2O => GDP + H+ + Phosphate  (cytosol)
   Genes: k141_156_17 or k141_159_97 or k141_49_29 or k141_89_47 or k141_96_21 or (k141_138_1 and k141_89_46 and k141_89_47)
   Rhea 19669, 19670; KEGG R00335; MetaNetX MNXR102043

87. Nucleoside triphosphate pyrophosphorylase (gtp) (NTPP2), EC 3.6.1.-, 3.6.1.8, 3.6.1.9
   GTP + H2O => GMP + H+ + Diphosphate  (cytosol)
   Genes: k141_76_27 and k141_76_28
   Rhea 29391, 29392; KEGG R00426; MetaNetX MNXR102052

88. Pyruvate kinase(2) (PYK2), EC 2.7.1.40
   H+ + Phosphoenolpyruvate + UDP => Pyruvate + UTP  (cytosol)
   Genes: k141_49_65
   KEGG R00659; MetaNetX MNXR103372

89. Pyruvate kinase(3) (PYK3), EC 2.7.1.40
   GDP + H+ + Phosphoenolpyruvate => GTP + Pyruvate  (cytosol)
   Genes: k141_49_65
   Rhea 30295, 30296; KEGG R00430; MetaNetX MNXR100460

90. Ribonucleoside-diphosphate reductase (ADP) (RNDR1), EC 1.17.4.1
   ADP + Reduced thioredoxin => DADP + H2O + Oxidized thioredoxin  (cytosol)
   Genes: k141_103_191 or k141_103_37 or k141_136_7 or k141_76_27 or (k141_103_37 and k141_76_27) or (k141_76_27 and k141_76_28)
   KEGG R02017; MetaNetX MNXR104060

91. Ribonucleoside-diphosphate reductase (ADP) (glutaredoxin) (RNDR1b)
   ADP + Glutaredoxin (reduced) => DADP + Glutaredoxin (oxidized) + H2O  (cytosol)
   Genes: k141_76_27
   MetaNetX MNXR104061

92. Ribonucleoside-diphosphate reductase (GDP) (RNDR2), EC 1.17.4.1
   GDP + Reduced thioredoxin => DGDP + H2O + Oxidized thioredoxin  (cytosol)
   Genes: k141_103_191 or k141_103_37 or k141_136_7 or k141_76_27 or (k141_103_37 and k141_76_27) or (k141_76_27 and k141_76_28)
   KEGG R02019; MetaNetX MNXR104062

93. Ribonucleoside-diphosphate reductase (GDP) (glutaredoxin) (RNDR2b)
   GDP + Glutaredoxin (reduced) => DGDP + Glutaredoxin (oxidized) + H2O  (cytosol)
   Genes: k141_76_27
   MetaNetX MNXR104063

94. Ribonucleoside-diphosphate reductase (UDP) (RNDR4), EC 1.17.4.1
   Reduced thioredoxin + UDP => DUDP + H2O + Oxidized thioredoxin  (cytosol)
   Genes: k141_103_191 or k141_103_37 or k141_136_7 or k141_76_27 or (k141_103_37 and k141_76_27) or (k141_76_27 and k141_76_28)
   KEGG R02018; MetaNetX MNXR104066

95. Ribonucleoside-diphosphate reductase (UDP) (glutaredoxin) (RNDR4b)
   Glutaredoxin (reduced) + UDP => DUDP + Glutaredoxin (oxidized) + H2O  (cytosol)
   Genes: k141_76_27
   MetaNetX MNXR104067

96. Ribonucleoside triphosphate reductase  ATP (RNTR1), EC 1.17.4.2
   ATP + Reduced thioredoxin => DATP + H2O + Oxidized thioredoxin  (cytosol)
   Genes: k141_103_37 or k141_106_66 or k141_106_67
   KEGG R02014; MetaNetX MNXR104070

97. Ribonucleoside-triphosphate reductase (ATP) (flavodoxin) (RNTR1c)
   ATP + Flavodoxin (reduced) - obsolete => DATP + Flavodoxin (oxidized) - obsolete + H2O  (cytosol)
   Genes: k141_106_67
   MetaNetX MNXR104071

98. Ribonucleoside triphosphate reductase  GTP (RNTR2), EC 1.17.4.2
   GTP + Reduced thioredoxin => DGTP + H2O + Oxidized thioredoxin  (cytosol)
   Genes: k141_103_37 or k141_106_66 or k141_106_67
   KEGG R02020; MetaNetX MNXR104073

99. Ribonucleoside-triphosphate reductase (GTP) (flavodoxin) (RNTR2c)
   Flavodoxin (reduced) - obsolete + GTP => DGTP + Flavodoxin (oxidized) - obsolete + H2O  (cytosol)
   Genes: k141_106_67
   MetaNetX MNXR104074

100. DTMP kinase (DTMPK), EC 2.7.4.12, 2.7.4.13, 2.7.4.9
   ATP + DTMP <=> ADP + DTDP  (cytosol)
   Genes: k141_47_61
   Rhea 13517, 13518; KEGG R02094; MetaNetX MNXR97804

101. Nucleoside-diphosphate kinase (ATP:dTDP) (NDPK4), EC 2.7.4.6
   ATP + DTDP <=> ADP + DTTP  (cytosol)
   Genes: k141_89_10
   Rhea 27682, 27683; KEGG R02093; MetaNetX MNXR101937

102. Nucleoside triphosphate pyrophosphorylase (dttp) (NTPP7), EC 3.6.1.19, 3.6.1.9
   DTTP + H2O => DTMP + H+ + Diphosphate  (cytosol)
   Genes: k141_59_14
   Rhea 28534, 28535; KEGG R11323; MetaNetX MNXR97809

103. 5'-nucleotidase (dTMP) (NTD5), EC 3.1.3.35, 3.1.3.5, 3.1.3.89
   DTMP + H2O => Phosphate + Thymidine  (cytosol)
   Genes: k141_60_54
   Rhea 11080, 11081; KEGG R01569; MetaNetX MNXR102035

104. Thymidine kinase (ATP:thymidine) (TMDK1), EC 2.7.1.145, 2.7.1.21
   ATP + Thymidine => ADP + DTMP + H+  (cytosol)
   Genes: k141_47_160
   Rhea 19129, 19130; KEGG R01567; MetaNetX MNXR104885

Genes: k141_106_44, k141_76_15, k141_81_136, k141_81_137, k141_89_10, k141_117_38, k141_73_16, k141_81_74, k141_37_4, k141_94_47, k141_147_62, k141_96_4, k141_94_3, k141_77_10, k141_182_29, k141_188_1, k141_25_23, k141_60_34, k141_147_53, k141_100_149, k141_103_48, k141_114_3, k141_122_38, k141_123_27, k141_136_3, k141_156_20, k141_183_29, k141_49_61, k141_81_101, k141_81_254, k141_81_72, k141_81_85, k141_89_86, k141_92_42, k141_47_61, k141_153_28, k141_47_160, k141_135_63, k141_135_72, k141_37_5, k141_183_67, k141_47_219, k141_123_36, k141_146_23, k141_106_3, k141_49_65, k141_37_28, k141_60_54, k141_96_21, k141_182_5, k141_156_17, k141_159_97, k141_49_29, k141_89_47, k141_138_1, k141_89_46, k141_76_27, k141_76_28, k141_59_14, k141_47_123, k141_173_31, k141_103_191, k141_103_37, k141_136_7, k141_106_66, k141_106_67, k141_93_1, k141_50_25, k141_94_72, k141_176_2